One subsystem of Genome-scale model of Yarrowia lipolytica W29 (Wheeldon-Lab/iyali26_gem), a genome-scale metabolic model of Yarrowia lipolytica: 12 reactions and 11 genes.

1. D-fructose 1-phosphate D-glyceraldehyde-3-phosphate-lyase, EC 4.1.2.13
   D-fructose 1-phosphate <=> D-glyceraldehyde + dihydroxyacetone phosphate + 2 H+_p+1  (cytoplasm)
   Genes: YALI1_E30886g

2. fructose-2,6-bisphosphate 2-phosphatase, EC 3.1.3.46
   H2O + beta-D-fructose 2,6-bisphosphate + 2 H+_p+1 => phosphate + D-fructose 6-phosphate  (cytoplasm)
   Genes: YALI1_E20885g

3. 6-phosphofructo-2-kinase, EC 2.7.1.105
   ATP + D-fructose 6-phosphate => 3 H+_p+1 + ADP + beta-D-fructose 2,6-bisphosphate  (cytoplasm)
   Genes: YALI1_F35542g or YALI1_D26610g

4. mannose-6-phosphate isomerase, EC 5.3.1.8
   D-mannose 6-phosphate <=> D-fructose 6-phosphate + 2 H+_p+1  (cytoplasm)
   Genes: YALI1_B23834g

5. mannitol dehydrogenase, EC 1.1.1.138
   NADP(+) + D-mannitol <=> H+_p+1 + NADPH + D-fructose  (cytoplasm)
   Genes: YALI1_B21134g

6. hexokinase (D-fructose:ATP), EC 2.7.1.-
   ATP + D-fructose => 3 H+_p+1 + ADP + D-fructose 6-phosphate  (cytoplasm)
   Genes: YALI1_B29133g

7. D-sorbitol dehydrogenase (D-fructose producing), EC 1.1.1.14
   NAD + D-glucitol => H+_p+1 + NADH + D-fructose  (cytoplasm)
   Genes: YALI1_E15452g

8. hexokinase (D-mannose:ATP), EC 2.7.1.1, 2.7.1.-
   ATP + D-mannose => H+_p+1 + ADP + D-mannose 6-phosphate  (cytoplasm)
   Genes: YALI1_B29133g

9. phosphomannomutase, EC 5.4.2.8
   D-mannose 1-phosphate <=> D-mannose 6-phosphate  (cytoplasm)
   Genes: YALI1_D16290g

10. L-sorbitol dehydrogenase (L-sorbose-producing), EC 1.1.1.289
   NAD + L-glucitol => H+_p+1 + NADH + L-sorbose  (cytoplasm)
   Genes: YALI1_E15452g

11. mannose-1-phosphate guanylyltransferase, EC 2.7.7.13
   GTP + D-mannose 1-phosphate => H+_p+1 + diphosphate + GDP-alpha-D-mannose  (cytoplasm)
   Genes: YALI1_C08702g or YALI1_E18171g

12. Dihydroxyacetone kinase
   ATP + Dihydroxy-Acetone => 3 H+_p+1 + ADP + dihydroxyacetone phosphate  (cytoplasm)

Subsystem: Fructose and mannose metabolism